YK0002 (franciscozorrilla/melanie_screen_GEMs): Glycolysis / Gluconeogenesis
Organism: an organism or community that the file does not name
23 reactions and 36 genes.
The model file names no subsystems; reactions are grouped by the subsystem or pathway that their identifiers have in BiGG, VMH, KEGG or MetaCyc, so a group may be only a fragment of its pathway.

reaction | equation | compartment | EC | gene rule | PMID
ALCD2y: Alcohol dehydrogenase (ethanol, NADP) | Ethanol + NADP+ ⇌ Acetaldehyde + H+ + NADPH | cytosol | 1.1.1.1, 1.1.1.184, 1.1.1.2 | NZ_CP030105_1_1029 | -
ENO: Enolase | D-Glycerate 2-phosphate ⇌ H2O + Phosphoenolpyruvate | cytosol | 4.2.1.11 | NZ_CP030105_1_1308 or NZ_CP030105_1_295 or NZ_CP030105_1_852 | -
PYK: Pyruvate kinase | ADP + H+ + Phosphoenolpyruvate → ATP + Pyruvate | cytosol | 2.7.1.40 | NZ_CP030105_1_1289 | -
LDH_L: L-lactate dehydrogenase | L-Lactate + NAD+ ⇌ H+ + NADH + Pyruvate | cytosol | 1.1.1.27 | NZ_CP030105_1_122 or NZ_CP030105_1_1661 | -
PDH: Pyruvate dehydrogenase | CoA + NAD+ + Pyruvate → Acetyl-CoA + CO2 + NADH | cytosol | 2.3.1.12 | (NZ_CP030105_1_1486 and NZ_CP030105_1_1487 and NZ_CP030105_1_1488) or (NZ_CP030105_1_1486 and NZ_CP030105_1_1487 and NZ_CP030105_1_1488 and NZ_CP030105_1_1489) | -
PPS: Phosphoenolpyruvate synthase | ATP + H2O + Pyruvate → AMP + 2 H+ + Phosphoenolpyruvate + Phosphate | cytosol | 2.7.9.2 | NZ_CP030105_1_1301 | -
GCCc: Glycine-cleavage complex | NAD+ + Dihydrolipolprotein → H+ + NADH + Lipoylprotein | cytosol | 1.8.1.4 | NZ_CP030105_1_1486 or NZ_CP030105_1_2929 | -
PEPCK_re: PEPCK re | GTP + Oxaloacetate → CO2 + GDP + Phosphoenolpyruvate | cytosol | 4.1.1.32 | NZ_CP030105_1_2446 | -
PGM: Phosphoglycerate mutase | D-Glycerate 2-phosphate ⇌ 3-Phospho-D-glycerate | cytosol | 5.4.2.12 | NZ_CP030105_1_1500 or NZ_CP030105_1_2077 or NZ_CP030105_1_2258 or NZ_CP030105_1_386 | -
PGK: Phosphoglycerate kinase | 3-Phospho-D-glycerate + ATP ⇌ 3-Phospho-D-glyceroyl phosphate + ADP | cytosol | 2.7.2.3 | NZ_CP030105_1_293 | -
GAPD: Glyceraldehyde-3-phosphate dehydrogenase | Glyceraldehyde 3-phosphate + NAD+ + Phosphate ⇌ 3-Phospho-D-glyceroyl phosphate + H+ + NADH | cytosol | 1.2.1.59 | NZ_CP030105_1_292 | -
F6PA: Fructose 6-phosphate aldolase | D-Fructose 6-phosphate ⇌ Dihydroxyacetone + Glyceraldehyde 3-phosphate | cytosol | 4.1.2 | - | -
FBA: Fructose-bisphosphate aldolase | D-Fructose 1,6-bisphosphate ⇌ Dihydroxyacetone phosphate + Glyceraldehyde 3-phosphate | cytosol | 4.1.2.13 | NZ_CP030105_1_2955 | -
TPI: Triose-phosphate isomerase | Dihydroxyacetone phosphate ⇌ Glyceraldehyde 3-phosphate | cytosol | 5.3.1.1 | NZ_CP030105_1_294 | -
G6PP: Glucose-6-phosphate phosphatase | D-Glucose 6-phosphate + H2O → D-Glucose + Phosphate | cytosol | 3.1.3.9 | NZ_CP030105_1_12 | -
HEX1: Hexokinase (D-glucose:ATP) | ATP + D-Glucose → ADP + D-Glucose 6-phosphate + H+ | cytosol | 2.7.1.2 | NZ_CP030105_1_1790 or NZ_CP030105_1_2260 or NZ_CP030105_1_2566 or NZ_CP030105_1_950 | -
PGI: Glucose-6-phosphate isomerase | D-Glucose 6-phosphate ⇌ D-Fructose 6-phosphate | cytosol | 5.3.1.9 | NZ_CP030105_1_1719 | -
PFK: Phosphofructokinase | ATP + D-Fructose 6-phosphate → ADP + D-Fructose 1,6-bisphosphate + H+ | cytosol | 2.7.1.11 | NZ_CP030105_1_1290 | -
GLBRAN2: 1,4-alpha-glucan branching enzyme (glycogen -> bglycogen) | Glycogen → Branching glycogen | cytosol | 2.4.1.18 | NZ_CP030105_1_2691 | -
GLCP2: Glycogen phosphorylase | Branching glycogen + Phosphate → D-Glucose 1-phosphate | cytosol | 2.4.1.1 | NZ_CP030105_1_2695 | -
GLGC: Glucose-1-phosphate adenylyltransferase | ATP + D-Glucose 1-phosphate + H+ → ADPglucose + Diphosphate | cytosol | 2.7.7.27 | NZ_CP030105_1_259 or NZ_CP030105_1_2692 or NZ_CP030105_1_2693 | -
GLCS1: Glycogen synthase (ADPGlc) | ADPglucose → ADP + Glycogen + H+ | cytosol | 2.4.1.21 | NZ_CP030105_1_1446 or NZ_CP030105_1_2694 | -
GLCP: Glycogen phosphorylase | Glycogen + Phosphate → D-Glucose 1-phosphate | cytosol | - | NZ_CP030105_1_2691 or NZ_CP030105_1_2695 | -